Propanoate metabolism in Lactobacillus reuteri MM4-1A
Subsystem of AGORA 1.03 Lactobacillus reuteri MM4-1A, a genome-scale metabolic model of Lactobacillus reuteri MM4-1A. It holds 3 reactions and 6 genes.

1. S Propane 1 2 diol dehydratase (12PPDSDH)
   (S)-propane-1,2-diol -> H2O + Propanal  (cytosol)
   Genes: 548485.3.peg.93 and 548485.3.peg.94 and 548485.3.peg.95

2. Phosphate acetyltransferase (PTA2), EC 2.3.1.222, 2.3.1.8
   phosphate + Propanoyl-CoA -> CoA + Propanoyl phosphate  (cytosol)
   Genes: 548485.3.peg.576

3. Propionate kinase (PPAKr), EC 2.7.2.15
   ADP + Propanoyl phosphate <-> ATP + propionate  (cytosol)
   Genes: 548485.3.peg.107 or 548485.3.peg.558